Exchange and demand reactions in Streptococcus equi subsp zooepidemicus H70
Subsystem of EMBL GEMs Streptococcus equi subsp zooepidemicus H70, a genome-scale metabolic model of Streptococcus equi subsp zooepidemicus H70. It holds 135 reactions.

Boundary reactions, extracellular space, both ways: D-Glucose; H2O; 1,4-alpha-D-glucan; Meso-2,6-Diaminoheptanedioate; H+; 2 Hydroxymethyl phenol; 2-Phosphoglycolate; L-Leucine; 4-Hydroxybenzaldehyde; L-Alanine; Chloride; L-alanine-D-glutamate-meso-2,6-diaminoheptanedioate-D-alanine; Dextrin; Starch; L-Arabinose; L Arabinitol; Acetoacetate; Acetaldehyde; Choline; N-Acetylneuraminate; Phosphate; Riboflavin; Ammonium; Adenine; D-Alanyl-D-alanine; D-Alanine; Glycine; L-Serine; L-Threonine; L-Arginine; Cys-Gly; Maltose; Maltotriose; Starch n=1200 repeat units (300 repeat units amylose, 900 repeat units amylopectin, corresponds to potatoe starch); Amylose (n=300 repeat units, alpha-1,4-glc); N-Acetyl-D-glucosamine(anhydrous)N-Acetylmuramic acid; D Arabinose; Fe3+; Arbutin; L-Lysine; L-Ascorbate; Potassium; L-Proline; Cellobiose; Methanol; Alpha Methyl D glucoside; Beta Methylglucoside; Butyrate (n-C4:0); Benzaldehyde; Benzoate; Calcium; Citrate; L-Citrulline; Magnesium; Mn2+; Co2+; Zinc; Succinate; Formate; CO2; Coenzyme A; Cytosine; Cu2+; O2; L-Glutamate; 2-3-dihydroxybenzoylserine trimer-Fe-III; Deoxyribose; D-Serine; Fe2+; Enterochelin; Fe-enterobactin; D-Fructose; Glycerophosphoglycerol; Galactitol; D-Glucosamine; Reduced glutathione; Glycine betaine; Glycolate; Glycogen (n=1500 repeat units) (glc alpha 1,4/6 glc); Glycerol; Oxidized glutathione; Hydrogen peroxide; Guanine; Hydrogen sulfide; L-Histidine; 4-Hydroxyphenylacetate; Hydroquinone; Hypoxanthine; Isocitrate; L-Isoleucine; Myo-Inositol; Lactose; Laminaribiose; Laminarin (n=30 repeat units, beta -1,3 glc); Two linked disacharide pentapeptide murein units (uncrosslinked, middle of chain); Two disacharide linked murein units, pentapeptide crosslinked tetrapeptide (A2pm->D-ala) (middle of chain); Two disacharide linked murein units, pentapeptide corsslinked tripeptide (A2pm->A2pm) (middle of chain); Three linked disacharide pentapeptide murein units (uncrosslinked, middle of chain); Three disacharide linked murein units (pentapeptide crosslinked tetrapeptide (A2pm->D-ala) tetrapeptide corsslinked tetrapeptide (A2pm->D-ala)) (middle of chain); Two disacharide linked murein units, tetrapeptide corsslinked tetrapeptide (A2pm->D-ala) (middle of chain); Three disacharide linked murein units (tetrapeptide crosslinked tetrapeptide (A2pm->D-ala) & tetrapeptide corsslinked tetrapeptide (A2pm->D-ala)) (middle of chain); Two linked disacharide pentapeptide and tetrapeptide murein units (uncrosslinked, middle of chain); Two linked disacharide tetrapeptide murein units (uncrosslinked, middle of chain); Two linked disacharide tetrapeptide and tripeptide murein units (uncrosslinked, middle of chain); Two linked disacharide pentapeptide and tripeptide murein units (uncrosslinked, middle of chain); L-Methionine; Undecaprenyl-diphospho-N-acetylmuramoyl-(N-acetylglucosamine)-L-ala-D-glu-meso-2,6-diaminopimeloyl-D-ala-D-ala; Undecaprenyl diphosphate; Nicotinate; Nitrite; UMP; Nitrate; Uridine; Undecaprenyl diphosphate galactose-rhamnose-mannose-abequose-acetyl; Phthiocerol dimycocerosate A (Mtb); (R)-Pantothenate; O-Phospho-L-serine; Pullulan (n=1200 repeat units, alpha-1,4 and alph-1,6 bounds); L-Tryptophan; L-Tyrosine; L-Valine; Raffinose; Spermidine; D-Ribose; Salmochelin-S4-Fe-III; Salmochelin-S4; Salicin; Sulfur; Sucrose; Thiamin; Undecaprenyl phosphate; Uracil.
Boundary reactions, cytosol, leaves the system: 5'-deoxyribose; Lipoate (protein bound); (2R,4S)-2-methyl-2,3,3,4-tetrahydroxytetrahydrofuran.